One subsystem of bin42.mdl (vicru93/Community-scale-metabolic-modelling-in-AD), a genome-scale metabolic model of an organism or community that the file does not name: 3 reactions and 6 genes.
The model file names no subsystems; reactions are grouped by the subsystem or pathway that their identifiers have in BiGG, VMH, KEGG or MetaCyc, so a group may be only a fragment of its pathway.

- ATP + Glycerol => ADP + H+ + Glycerol-3-phosphate in the cytosol. ATP:glycerol 3-phosphotransferase (EC 2.7.1.30), encoded by bin42.fa_assembly.RAST.CDS.2214_mRNA and bin42.fa_assembly.RAST.CDS.2214.
- NAD + Glycerol <=> NADH + H+ + D-Glyceraldehyde in the cytosol. Glycerol:NAD+ oxidoreductase (EC 1.1.1.-, 1.1.1.72, 1.1.1.21, 1.1.1.1), encoded by bin42.fa_assembly.RAST.CDS.1216 and bin42.fa_assembly.RAST.CDS.1216_mRNA.
- H2O + NAD + D-Glyceraldehyde => NADH + 2 H+ + Glycerate in the cytosol. D-Glyceraldehyde:NAD+ oxidoreductase (EC 1.2.1.3), encoded by bin42.fa_assembly.RAST.CDS.2364_mRNA and bin42.fa_assembly.RAST.CDS.2364.

Subsystem: Glycerolipid metabolism